D-galactosamine and N-acetyl-D-galactosamine degradation in an organism or community that the file does not name
Subsystem of output_orthofinder_from_UTI89 (PaulineGHG/aucomana), a genome-scale metabolic model of an organism or community that the file does not name. It holds 3 reactions and 6 genes.

- H2O + N-acetyl-D-galactosamine 6-phosphate => D-galactosamine 6-phosphate + acetate in the cytosol. N-acetylglucosamine-6-phosphate deacetylase, encoded by (SF0616) or (SF3172).
- D-tagatofuranose 6-phosphate + ATP => H+ + D-tagatofuranose 1,6-bisphosphate + ADP in the cytosol. putative tagatose 6-phosphate kinase GatZ, encoded by (SF3167) or (SF2157).
- D-tagatofuranose 1,6-bisphosphate => glycerone phosphate + D-glyceraldehyde 3-phosphate in the cytosol. tagatose-bisphosphate aldolase GatY, encoded by (SF2158) or (SF3953) or (SF2158).

Genes: SF0616, SF3172, SF2158, SF3953, SF3167, SF2157